Lysine biosynthesis in Gardnerella vaginalis
Subsystem of 2702.176 (emmamglass/bacterialvaginosis_interactions), a genome-scale metabolic model of Gardnerella vaginalis. It holds 3 reactions and 5 genes.
The model file names no subsystems; reactions are grouped by the subsystem or pathway that their identifiers have in BiGG, VMH, KEGG or MetaCyc, so a group may be only a fragment of its pathway.
Identifiers like bad:BAD_1085 are KEGG genes, often of other species, which seem to stand in for this genome's matching genes.

1. Udp-N-Acetylmuramoyl-L-Alanyl-D-Glutamate:(L)-Meso-2,6-Diaminoheptanedioate Gamma-Ligase (Adp-Forming), EC 6.3.2.13
   meso-2,6-Diaminopimelate + UDP-N-acetylmuramoyl-L-alanyl-D-glutamate + ATP → UDP-N-acetylmuramoyl-L-alanyl-D-gamma-glutamyl-meso-2-6-diaminopimelate + ADP + Phosphate + H+  (cytosol)
   Genes: bad:BAD_1085 or sanw:G7063_06460

2. UDP-N-acetylmuramoyl-L-alanyl-D-glutamyl-meso-2,6-diaminopimeloyl-D-alanyl-D-alanine synthetase, EC 6.3.2.10, 6.3.2.15
   Ala-Ala + ATP + UDP-N-acetylmuramoyl-L-alanyl-D-gamma-glutamyl-meso-2-6-diaminopimelate ⇌ ADP + Phosphate + H+ + UDP-N-acetylmuramoyl-L-alanyl-D-glutamyl-6-carboxy-L-lysyl-D-alanyl- D-alanine  (cytosol)
   Genes: gvh:HMPREF9231_1087 or slac:SKTS_14590

3. N-Succinyl-LL-2,6-diaminoheptanedioate amidohydrolase, EC 3.5.1.18
   N-Succinyl-L-2,6-diaminopimelate + H2O ⇌ LL-2,6-Diaminopimelate + Succinate  (cytosol)
   Genes: sgo:SGO_0459